Exchange and demand reactions in Escherichia coli str. K-12 substr. MG1655
Subsystem of eco_can_v1 (matthewmoore1/Limonene-Project), a genome-scale metabolic model of Escherichia coli str. K-12 substr. MG1655. It holds 332 reactions.

Boundary reactions, cytoplasm, leaves the system: p-Cresol; Aminoacetaldehyde; (2R,4S)-2-methyl-2,3,3,4-tetrahydroxytetrahydrofuran; Oxamate; Tetrahydrocannabinolic acid; Cannabidiolic acid.
Boundary reactions, extracellular, leaves the system: (R)-Propane-1,2-diol; (S)-Propane-1,2-diol; 1,4-alpha-D-glucan; 1,5-Diaminopentane; 2',3'-Cyclic AMP; 2',3'-Cyclic CMP; 2',3'-Cyclic GMP; 2',3'-Cyclic UMP; 2,3-diaminopropionate; meso-2,6-Diaminoheptanedioate; 2-Dehydro-3-deoxy-D-gluconate; 3,4-Dihydroxyphenylacetaldehyde; 3'-AMP; 3'-cmp; 3'-GMP; 3-hydroxycinnamic acid; 3-Hydroxypropanoate; 3-(3-hydroxy-phenyl)propionate; 3'-UMP; 4-Aminobutanoate; 4-Hydroxyphenylacetaldehyde; 5-Dehydro-D-gluconate; 5-Methylthio-D-ribose; L-alanine-D-glutamate; L-alanine-D-glutamate-meso-2,6-diaminoheptanedioate; L-alanine-D-glutamate-meso-2,6-diaminoheptanedioate-D-alanine; L-alanine-L-glutamate; Acetate; Acetoacetate; Acetaldehyde; N-Acetyl-D-galactosamine; N-Acetyl-D-galactosamine 1-phosphate; N-Acetyl-D-glucosamine; N-Acetyl-D-glucosamine 1-phosphate; N-Acetyl-D-mannosamine; N-Acetylmuramate; N-Acetylneuraminate; 4-Amino-4-deoxy-L-arabinose modified core oligosaccharide lipid A; O-Acetyl-L-serine; Adenine; Adenosine; Adenosylcobalamin; silver; Agmatine; 2-Oxoglutarate; beta-Alanine; D-Alanine; L-Alanine; D-Alanyl-D-alanine; D-Allose; Allantoin; AMP; N-Acetyl-D-glucosamine(anhydrous)N-Acetylmuramic acid; L-Arabinose; Arbutin; aerobactin minus Fe3; Aerobactin; L-Arginine; L-Ascorbate; L-Asparagine; arsenite; L-Aspartate; Biotin; Butyrate (n-C4:0); butanesulfonate; Cobinamide; Cadmium; Cys-Gly; Choline; N,N'-diacetylchitobiose; Citrate; Chloramphenicol; CMP; core oligosaccharide lipid A; core oligosaccharide lipid A diphosphate; coprogen; coprogen unloaded (no Fe(III)); L-Carnitine; D-Carnitine; Cytosine; Cu+; Hydrogen cyanide; Cyanate; D-Cysteine; L-Cysteine; Cytidine; Deoxyadenosine; dAMP; Decanoate (n-C10:0); dCMP; Deoxycytidine; Dodecanoate (n-C12:0); dGMP; Deoxyguanosine; Dihydroxyacetone; dIMP; Deoxyinosine; Dimethyl sulfide; Dimethyl sulfoxide; Dopamine; doxorubicin; dTMP; dUMP; Deoxyuridine; (enterobacterial common antigen)x4 core oligosaccharide lipid A; phosphoethanolamine KDO(2)-lipid (A); Enterochelin; Ethanolamine; ethanesulfonate; Ethanol; D-Fructose 6-phosphate; Formaldehyde; Fe(III)dicitrate; ferric 2,3-dihydroxybenzoylserine; Fe(III)hydroxamate; Fe(III)hydoxamate, unloaded; Ferrichrome; Ferrichrome minus Fe(III); Fe-enterobactin; ferroxamine; ferroxamine minus Fe(3); Formate; D-Fructose; fructoselysine; D-Fructuronate; L-Fucose; Fumarate; fusidic acid; D-Glucose 1-phosphate; sn-Glycero-3-phosphocholine; sn-Glycero-3-phosphoethanolamine; Glycerophosphoglycerol; sn-Glycero-3-phospho-1-inositol; Glycerophosphoserine; D-Glucose 6-phosphate; D-Galactose; beta D-Galactose; alpha-D-Galactose 1-phosphate; D-Galactarate; D-Galactonate; L-Galactonate; Galactitol; D-Galacturonate; D-Glucosamine; D-Glucosamine 6-phosphate; gamma-butyrobetaine; GDP; D-Gluconate; D-Glucarate; D-Glucuronate.
Boundary reactions, extracellular, leaves the system: D-Glucuronate 1-phosphate; L-Glutamine; L-Glutamate; Glycine; D-Glyceraldehyde; Glycine betaine; Glycerol; (R)-Glycerate; Glycerol 2-phosphate; Glycerol 3-phosphate; Glycolate; GMP; Guanosine; Oxidized glutathione; Reduced glutathione; GTP; Guanine; H2; Hydrogen peroxide; Hydrogen sulfide; hepta-acylated core oligosaccharide lipid A (E. coli); hepta-acylated KDO(2)-lipid (A); Hexadecanoate (n-C16:0); Hexadecenoate (n-C16:1); Hg2+; L-Histidine; L-Homoserine; Hexanoate (n-C6:0); Hypoxanthine; L-Idonate; L-Isoleucine; IMP; Indole; myo-Inositol; Inosine; Isethionic acid; KDO(2)-lipid IV(A); D-Lactate; L-Lactate; Lactose; L-Leucine; KDO(2)-lipid (A); cold adapted KDO(2)-lipid (A); Lipoate; L-Lysine; L-Lyxose; D-Malate; L-Malate; Maltose; Maltohexaose; Maltopentaose; Maltotriose; Maltotetraose; D-Mannose; D-Mannose 6-phosphate; 2(alpha-D-Mannosyl)-D-glycerate; Melibiose; Methanol; D-Methionine; L-Methionine; L-methionine-R-sulfoxide; L-Methionine Sulfoxide; minocycline; myo-Inositol hexakisphosphate; S-Methyl-L-methionine; D-Mannitol; methanesulfonate; Nitrous oxide; Nicotinate; NMN; Nitric oxide; Nitrite; Nitrate; novobiocin; (O16 antigen)x4 core oligosaccharide lipid A; Superoxide anion; octadecanoate (n-C18:0); octadecenoate (n-C18:1); octanoate (n-C8:0); Ornithine; Orotate; Phenylacetaldehyde; Phenethylamine; L-Phenylalanine; Protoheme; (R)-Pantothenate; Propionate (n-C3:0); Propanal; Phenylpropanoate; Phosphonate; L-Proline; L-Prolinylglycine; psicoselysine; O-Phospho-L-serine; Putrescine; Pyridoxamine; Pyridoxal; Pyridoxine; Pyruvate; Quinate; alpha-D-Ribose 5-phosphate; rifampin; D-Ribose; L-Rhamnose; D-Sorbitol; D-Serine; L-Serine; Shikimate; sulfur dioxide; Sulfite; Spermidine; Succinate; Sucrose; sulfoacetate; D-tartrate; L-tartrate; Taurine; Thiocyanate; Thiamin; L-Threonine; L-Threonine O-3-phosphate; Thymine; Thymidine; trimethylamine; Trimethylamine N-oxide; Trehalose; L-Tryptophan; Thiosulfate; tetradecanoate (n-C14:0); tetradecenoate (n-C14:1); tetracycline; Tyramine; L-Tyrosine; Phosphotyrosine; UDP-N-acetyl-D-glucosamine; UDP-N-acetyl-D-galactosamine; UDPglucose; UDPgalactose; UDP-D-glucuronate; UMP; Uracil; Urea; Uridine; L-Valine; Xanthine; Xanthosine 5'-phosphate; Xanthosine; D-Xylose; L-Xylulose.
Boundary reactions, extracellular, both ways: Calcium; Cob(I)alamin; Chloride; CO2; Co2+; Cu2+; Fe2+; Fe3+; D-Glucose; H+; H2O; potassium; magnesium; Mn2+; Molybdate; Sodium; Ammonium; nickel; O2; Phosphate; Selenate; selenite; Sulfate; tungstate; Zinc.
Boundary reactions, extracellular, enters the system: Tetrahydrocannabinolic acid; Cannabidiolic acid.